Pathway: Microbial metabolism in diverse environments - Adhaeribacter swui (part 2 of 2)
KEGG pathway aswu01120
Organism: Adhaeribacter swui (Prokaryotes > Bacteria > Bacteroidota > Adhaeribacter)
Genes are placed on KEGG's reference pathway by orthology. The organism may not use every step.

## Further reactions
* Pyruvate <=> Phosphoenolpyruvate. ATP + Pyruvate <=> ADP + Phosphoenolpyruvate (R00200, EC 2.7.1.40). Catalysed by pyruvate kinase: pyk (HUW51_23685).
* Pyruvate <=> Acetyl-CoA. Pyruvate + CoA + NAD+ <=> Acetyl-CoA + CO2 + NADH + H+ (R00209, EC 1.2.1.104). Catalysed by pyruvate dehydrogenase E1 component subunit alpha: pdhA (HUW51_07345); pyruvate dehydrogenase E1 component subunit beta: HUW51_20570; dihydrolipoyl dehydrogenase: lpdA (HUW51_02295), lpdA (HUW51_12785); pyruvate dehydrogenase E2 component (dihydrolipoyllysine-residue acetyltransferase): HUW51_18015.
* Succinate semialdehyde <=> Succinate. Succinate semialdehyde + NAD+ + H2O <=> Succinate + NADH + H+ (R00713, EC 1.2.1.16). Catalysed by succinate-semialdehyde dehydrogenase / glutarate-semialdehyde dehydrogenase: HUW51_15535.
* Succinate semialdehyde <=> Succinate. Succinate semialdehyde + NADP+ + H2O <=> Succinate + NADPH + H+ (R00714, EC 1.2.1.16, 1.2.1.79). Catalysed by succinate-semialdehyde dehydrogenase / glutarate-semialdehyde dehydrogenase: HUW51_15535.
* (S)-3-Hydroxybutanoyl-CoA <=> Acetoacetyl-CoA. (S)-3-Hydroxybutanoyl-CoA + NADP+ <=> Acetoacetyl-CoA + NADPH + H+ (R01976, EC 1.1.1.157). Catalysed by 3-hydroxybutyryl-CoA dehydrogenase: HUW51_19765.
* L-Glutamate <=> L-Glutamine. 2 L-Glutamate + NADP+ <=> L-Glutamine + 2-Oxoglutarate + NADPH + H+ (R00114, EC 1.4.1.13). Catalysed by glutamate synthase (NADPH) large chain: gltB; glutamate synthase (NADPH) small chain: HUW51_02260.
* L-Glutamate <=> 2-Oxoglutarate. L-Glutamate + NAD+ + H2O <=> 2-Oxoglutarate + Ammonia + NADH + H+ (R00243, EC 1.4.1.3). Catalysed by glutamate dehydrogenase (NAD(P)+): HUW51_04315.
* 2-Oxoglutarate <=> Succinyl-CoA. 2-Oxoglutarate + CoA + NAD+ <=> Succinyl-CoA + CO2 + NADH + H+ (R08549, EC 1.2.1.105). Catalysed by 2-oxoglutarate dehydrogenase E1 component: HUW51_12800; dihydrolipoyl dehydrogenase: lpdA; 2-oxoglutarate dehydrogenase E2 component (dihydrolipoamide succinyltransferase): HUW51_04100, odhB (HUW51_12795).
* L-Glutamate <=> L-Glutamyl-tRNA(Glu). tRNA(Glu) + L-Glutamate + ATP <=> L-Glutamyl-tRNA(Glu) + Diphosphate + AMP (R05578, EC 6.1.1.17). Catalysed by glutamyl-tRNA synthetase: HUW51_07475.
* L-Glutamyl-tRNA(Glu) <=> (S)-4-Amino-5-oxopentanoate. L-Glutamyl-tRNA(Glu) + NADPH + H+ <=> (S)-4-Amino-5-oxopentanoate + tRNA(Glu) + NADP+ (R04109, EC 1.2.1.70). Catalysed by glutamyl-tRNA reductase: HUW51_04185, HUW51_13185.
* (S)-4-Amino-5-oxopentanoate <=> 5-Aminolevulinate. 5-Aminolevulinate <=> (S)-4-Amino-5-oxopentanoate (R02272, EC 5.4.3.8). Catalysed by glutamate-1-semialdehyde 2,1-aminomutase: hemL (HUW51_16140).
* 5-Aminolevulinate <=> Porphobilinogen. 2 5-Aminolevulinate <=> Porphobilinogen + 2 H2O (R00036, EC 4.2.1.24). Catalysed by porphobilinogen synthase: hemB (HUW51_04735).
* Porphobilinogen <=> Hydroxymethylbilane. 4 Porphobilinogen + H2O <=> Hydroxymethylbilane + 4 Ammonia (R00084, EC 2.5.1.61). Catalysed by hydroxymethylbilane synthase: hemC (HUW51_12240).
* Hydroxymethylbilane <=> Uroporphyrinogen III. Hydroxymethylbilane <=> Uroporphyrinogen III + H2O (R03165, EC 4.2.1.75). Catalysed by uroporphyrinogen-III synthase: HUW51_06665.
* Uroporphyrinogen III <=> Precorrin 2. 2 S-Adenosyl-L-methionine + Uroporphyrinogen III <=> 2 S-Adenosyl-L-homocysteine + Precorrin 2 (R03194, EC 2.1.1.107). Catalysed by uroporphyrin-III C-methyltransferase: cobA (HUW51_18635).
* Isocitrate <=> 2-Oxoglutarate. Isocitrate + NAD+ <=> 2-Oxoglutarate + CO2 + NADH + H+ (R00709, EC 1.1.1.41). Catalysed by isocitrate dehydrogenase (NAD+): HUW51_17230.
* 3-Phospho-D-glycerate <=> 3-Phosphonooxypyruvate. 3-Phospho-D-glycerate + NAD+ <=> 3-Phosphonooxypyruvate + NADH + H+ (R01513, EC 1.1.1.95). Catalysed by D-3-phosphoglycerate dehydrogenase / 2-oxoglutarate reductase: HUW51_05865, serA (HUW51_14315), HUW51_20730.
* D-Ribose 5-phosphate <=> 5-Phospho-alpha-D-ribose 1-diphosphate. ATP + D-Ribose 5-phosphate <=> AMP + 5-Phospho-alpha-D-ribose 1-diphosphate (R01049, EC 2.7.6.1). Catalysed by ribose-phosphate pyrophosphokinase: HUW51_14860.
* L-Serine <=> 5,10-Methylenetetrahydromethanopterin. L-Serine + 5,6,7,8-Tetrahydromethanopterin <=> 5,10-Methylenetetrahydromethanopterin + Glycine + H2O (R09099, EC 2.1.2.1). Catalysed by glycine hydroxymethyltransferase: HUW51_07625.
* 2-Phospho-D-glycerate <=> 3-Phospho-D-glycerate (R01518, EC 5.4.2.11, 5.4.2.12). Catalysed by 2,3-bisphosphoglycerate-dependent phosphoglycerate mutase: HUW51_02180; 2,3-bisphosphoglycerate-independent phosphoglycerate mutase: HUW51_08550.
* alpha-D-Glucose 6-phosphate <=> beta-D-Fructose 6-phosphate (R02740, EC 5.3.1.9). Catalysed by glucose-6-phosphate isomerase: pgi.
* 2,3-Dihydroxytoluene <=> 2-Hydroxy-6-keto-2,4-heptadienoate. 2,3-Dihydroxytoluene + Oxygen <=> 2-Hydroxy-6-keto-2,4-heptadienoate (R04089, EC 1.13.11.2). Catalysed by catechol 2,3-dioxygenase: HUW51_01970.
* D-Gluconic acid <=> 6-Phospho-D-gluconate. ATP + D-Gluconic acid <=> ADP + 6-Phospho-D-gluconate (R01737, EC 2.7.1.12). Catalysed by gluconokinase: HUW51_09270.
* L-Aspartate 4-semialdehyde <=> (2S,4S)-4-Hydroxy-2,3,4,5-tetrahydrodipicolinate. L-Aspartate 4-semialdehyde + Pyruvate <=> (2S,4S)-4-Hydroxy-2,3,4,5-tetrahydrodipicolinate + H2O (R10147, EC 4.3.3.7). Catalysed by 4-hydroxy-tetrahydrodipicolinate synthase: HUW51_09865.
* 3-Hydroxypimeloyl-CoA <=> 3-Oxopimeloyl-CoA. 3-Hydroxypimeloyl-CoA + NAD+ <=> 3-Oxopimeloyl-CoA + NADH + H+ (R05305, EC 1.1.1.35). Catalysed by 3-hydroxyacyl-CoA dehydrogenase: HUW51_11435.
* 3-Oxopimeloyl-CoA <=> Glutaryl-CoA. 3-Oxopimeloyl-CoA + CoA <=> Glutaryl-CoA + Acetyl-CoA (R05586, EC 2.3.1.16). Catalysed by acetyl-CoA acyltransferase: HUW51_11440.
* Xanthine <=> Urate. Xanthine + NAD+ + H2O <=> Urate + NADH + H+ (R02103, EC 1.17.1.4). Catalysed by xanthine dehydrogenase YagR molybdenum-binding subunit: HUW51_01120, HUW51_22600; xanthine dehydrogenase YagS FAD-binding subunit: HUW51_01125, HUW51_22595; xanthine dehydrogenase YagT iron-sulfur-binding subunit: HUW51_01130, HUW51_22590.
* Urea <=> HCO3- + Ammonia. Urea + 2 H2O <=> HCO3- + 2 Ammonia (R13420, EC 3.5.1.5). Catalysed by urease subunit alpha: ureC (HUW51_22355); urease subunit beta: HUW51_22360; urease subunit gamma: ureA (HUW51_22365).
* Ammonia <=> L-Glutamine. ATP + L-Glutamate + Ammonia <=> ADP + Orthophosphate + L-Glutamine (R00253, EC 6.3.1.2). Catalysed by glutamine synthetase: HUW51_21825.
* Acrylic acid <=> Acrylamide. Acrylic acid + Ammonia <=> Acrylamide + H2O (R05551, EC 3.5.1.4). Catalysed by amidase: HUW51_23410.
* 3'-Phosphoadenylyl sulfate <=> Adenylyl sulfate. 3'-Phosphoadenylyl sulfate + H2O <=> Adenylyl sulfate + Orthophosphate (R00508, EC 3.1.3.7). Catalysed by 3'(2'), 5'-bisphosphate nucleotidase: cysQ (HUW51_14375); bifunctional oligoribonuclease and PAP phosphatase NrnA: HUW51_09450.
* Sulfite <=> Sulfate. Sulfite + H2O + 2 Ferricytochrome c <=> Sulfate + 2 Ferrocytochrome c + 2 H+ (R00528, EC 1.8.2.1). Catalysed by sulfite dehydrogenase (cytochrome) subunit A: HUW51_09720.
* O-Succinyl-L-homoserine + Hydrogen sulfide <=> L-Homocysteine + Succinate (R01288, EC 2.5.1.-). Catalysed by O-succinylhomoserine sulfhydrylase: HUW51_08580.
* Thiosulfate <=> Sulfite. Thiosulfate + Cyanide ion <=> Sulfite + Thiocyanate (R01931, EC 2.8.1.1). Catalysed by thiosulfate/3-mercaptopyruvate sulfurtransferase: HUW51_16455.
* D-Glucose 1-phosphate <=> UDP-glucose. UTP + D-Glucose 1-phosphate <=> Diphosphate + UDP-glucose (R00289, EC 2.7.7.9). Catalysed by UTP--glucose-1-phosphate uridylyltransferase: galU (HUW51_05130).
* UDP-glucose <=> UDP-glucuronate. UDP-glucose + H2O + 2 NAD+ <=> UDP-glucuronate + 2 NADH + 2 H+ (R00286, EC 1.1.1.22). Catalysed by UDPglucose 6-dehydrogenase: HUW51_14130.
* (R)-Lactate <=> Pyruvate. (R)-Lactate + NAD+ <=> Pyruvate + NADH + H+ (R00704, EC 1.1.1.28). Catalysed by D-lactate dehydrogenase: HUW51_02845.
* Ethanol <=> Acetaldehyde. Ethanol + NADP+ <=> Acetaldehyde + NADPH + H+ (R00746, EC 1.1.1.2). Catalysed by alcohol dehydrogenase (NADP+): HUW51_00315, HUW51_13980.
* D-Fructose 1-phosphate <=> Glycerone phosphate. D-Fructose 1-phosphate <=> Glycerone phosphate + D-Glyceraldehyde (R02568, EC 4.1.2.13). Catalysed by fructose-bisphosphate aldolase, class II: fbaA.
* D-Glucose 1-phosphate <=> alpha-D-Glucose. D-Glucose 1-phosphate + H2O <=> alpha-D-Glucose + Orthophosphate (R00947, EC 3.1.3.10). Catalysed by glucose-1-phosphatase: HUW51_13130.
* alpha-D-Glucose <=> beta-D-Glucose (R01602, EC 5.1.3.3). Catalysed by aldose 1-epimerase: HUW51_06920, HUW51_13745, HUW51_13960, HUW51_15225, HUW51_23145.
* beta-D-Glucose <=> D-Glucono-1,5-lactone. beta-D-Glucose + NAD+ <=> D-Glucono-1,5-lactone + NADH + H+ (R01520, EC 1.1.1.47). Catalysed by glucose 1-dehydrogenase: HUW51_02565.
* D-Glucono-1,5-lactone <=> D-Gluconic acid. D-Glucono-1,5-lactone + H2O <=> D-Gluconic acid (R01519, EC 3.1.1.17). Catalysed by gluconolactonase: HUW51_19165, HUW51_19650, HUW51_23765.
* beta-D-Glucose <=> D-Glucono-1,5-lactone. beta-D-Glucose + NADP+ <=> D-Glucono-1,5-lactone + NADPH + H+ (R01521, EC 1.1.1.47). Catalysed by glucose 1-dehydrogenase: HUW51_02565.
* beta-D-Glucose <=> beta-D-Glucose 6-phosphate. ATP + beta-D-Glucose <=> ADP + beta-D-Glucose 6-phosphate (R01600, EC 2.7.1.2). Catalysed by glucokinase: HUW51_17940.
* beta-D-Glucose <=> beta-D-Glucose 6-phosphate. Polyphosphate + beta-D-Glucose <=> Polyphosphate + beta-D-Glucose 6-phosphate (R02187, EC 2.7.1.63). Catalysed by polyphosphate glucokinase: HUW51_17305.
* alpha-D-Glucose <=> alpha-D-Glucose 6-phosphate. ATP + alpha-D-Glucose <=> ADP + alpha-D-Glucose 6-phosphate (R01786, EC 2.7.1.2). Catalysed by glucokinase: HUW51_17940.
* alpha-D-Glucose <=> alpha-D-Glucose 6-phosphate. Polyphosphate + alpha-D-Glucose <=> Polyphosphate + alpha-D-Glucose 6-phosphate (R02189, EC 2.7.1.63). Catalysed by polyphosphate glucokinase: HUW51_17305.
* D-Glucose 1-phosphate <=> alpha-D-Glucose 6-phosphate (R00959, EC 5.4.2.2). Catalysed by phosphoglucomutase: HUW51_24075.
* Butanoyl-CoA <=> Crotonoyl-CoA. Butanoyl-CoA + FAD <=> FADH2 + Crotonoyl-CoA (R01175, EC 1.3.8.1). Catalysed by butyryl-CoA dehydrogenase: HUW51_10615.
* myo-Inositol <=> 2,4,6/3,5-Pentahydroxycyclohexanone. myo-Inositol + NAD+ <=> 2,4,6/3,5-Pentahydroxycyclohexanone + NADH + H+ (R01183, EC 1.1.1.18). Catalysed by myo-inositol 2-dehydrogenase / D-chiro-inositol 1-dehydrogenase: HUW51_11110, HUW51_11840.
* 2,4,6/3,5-Pentahydroxycyclohexanone <=> 3D-3,5/4-Trihydroxycyclohexane-1,2-dione. 2,4,6/3,5-Pentahydroxycyclohexanone <=> 3D-3,5/4-Trihydroxycyclohexane-1,2-dione + H2O (R02782, EC 4.2.1.44). Catalysed by inosose dehydratase: HUW51_06960.
* D-Glucuronate <=> D-Glucuronate 1-phosphate. ATP + D-Glucuronate <=> ADP + D-Glucuronate 1-phosphate (R01476, EC 2.7.1.43). Catalysed by glucuronokinase: HUW51_05125.
* D-Glucuronate <=> D-Fructuronate (R01482, EC 5.3.1.12). Catalysed by glucuronate isomerase: uxaC.
* Pyridoxine <=> Pyridoxal. Pyridoxine + NADP+ <=> Pyridoxal + NADPH + H+ (R01708, EC 1.1.1.65). Catalysed by pyridoxine 4-dehydrogenase: HUW51_14810.
* Pyridoxamine <=> Pyridoxal. Pyridoxamine + H2O + Oxygen <=> Pyridoxal + Ammonia + Hydrogen peroxide (R01710, EC 1.4.3.5). Catalysed by pyridoxamine 5'-phosphate oxidase: pdxH (HUW51_21300).
* Pyridoxine <=> Pyridoxal. Pyridoxine + Oxygen <=> Pyridoxal + Hydrogen peroxide (R01711, EC 1.4.3.5). Catalysed by pyridoxamine 5'-phosphate oxidase: pdxH.
* L-Homoserine <=> O-Phospho-L-homoserine. ATP + L-Homoserine <=> ADP + O-Phospho-L-homoserine (R01771, EC 2.7.1.39). Catalysed by homoserine kinase: HUW51_07105.
* O-Phospho-L-homoserine <=> L-Threonine. O-Phospho-L-homoserine + H2O <=> L-Threonine + Orthophosphate (R01466, EC 4.2.3.1). Catalysed by threonine synthase: thrC (HUW51_07110).
* L-Threonine <=> Glycine. L-Threonine <=> Glycine + Acetaldehyde (R00751, EC 4.1.2.48). Catalysed by threonine aldolase: HUW51_18105.
* L-Homoserine <=> L-Aspartate 4-semialdehyde. L-Homoserine + NAD+ <=> L-Aspartate 4-semialdehyde + NADH + H+ (R01773, EC 1.1.1.3). Catalysed by homoserine dehydrogenase: HUW51_09500; bifunctional aspartokinase / homoserine dehydrogenase 1: thrA.
* L-Homoserine <=> L-Aspartate 4-semialdehyde. L-Homoserine + NADP+ <=> L-Aspartate 4-semialdehyde + NADPH + H+ (R01775, EC 1.1.1.3). Catalysed by homoserine dehydrogenase: HUW51_09500; bifunctional aspartokinase / homoserine dehydrogenase 1: thrA.
* L-Homoserine <=> O-Succinyl-L-homoserine. Succinyl-CoA + L-Homoserine <=> CoA + O-Succinyl-L-homoserine (R01777, EC 2.3.1.46). Catalysed by homoserine O-acetyltransferase/O-succinyltransferase: metX (HUW51_09505).
* L-Rhamnose <=> L-Rhamnulose (R02437, EC 5.3.1.14). Catalysed by L-rhamnose isomerase / sugar isomerase: HUW51_17890.
* epsilon-Caprolactone <=> 6-Hydroxyhexanoic acid. epsilon-Caprolactone + H2O <=> 6-Hydroxyhexanoic acid (R03751, EC 3.1.1.17). Catalysed by gluconolactonase: HUW51_19165, HUW51_19650, HUW51_23765.
* LL-2,6-Diaminoheptanedioate <=> meso-2,6-Diaminoheptanedioate (R02735, EC 5.1.1.7). Catalysed by diaminopimelate epimerase: HUW51_03140.
* meso-2,6-Diaminoheptanedioate <=> L-Lysine. meso-2,6-Diaminoheptanedioate <=> L-Lysine + CO2 (R00451, EC 4.1.1.20). Catalysed by diaminopimelate decarboxylase: lysA (HUW51_23975).
* 2-Carboxy-2,5-dihydro-5-oxofuran-2-acetate <=> 2-Oxo-2,3-dihydrofuran-5-acetate. 2-Carboxy-2,5-dihydro-5-oxofuran-2-acetate <=> 2-Oxo-2,3-dihydrofuran-5-acetate + CO2 (R03470, EC 4.1.1.44). Catalysed by 4-carboxymuconolactone decarboxylase: HUW51_10245.
* D-Allose 6-phosphate <=> D-Allulose 6-phosphate (R09030, EC 5.3.1.6). Catalysed by ribose 5-phosphate isomerase B: rpiB, HUW51_22430.
* 3-Hydroxy-3-(4-methylpent-3-en-1-yl)glutaryl-CoA <=> 7-Methyl-3-oxo-6-octenoyl-CoA. 3-Hydroxy-3-(4-methylpent-3-en-1-yl)glutaryl-CoA <=> 7-Methyl-3-oxo-6-octenoyl-CoA + Acetate (R08090, EC 4.1.3.4). Catalysed by hydroxymethylglutaryl-CoA lyase: HUW51_09855.
* 7-Methyl-3-oxo-6-octenoyl-CoA <=> 5-Methylhex-4-enoyl-CoA + Acetyl-CoA. 7-Methyl-3-oxo-6-octenoyl-CoA + CoA <=> 5-Methylhex-4-enoyl-CoA + Acetyl-CoA (R08091, EC 2.3.1.16). Catalysed by acetyl-CoA acyltransferase: HUW51_11440.
* 5-Methyl-3-oxo-4-hexenoyl-CoA <=> 3-Methylcrotonyl-CoA. 5-Methyl-3-oxo-4-hexenoyl-CoA + CoA <=> 3-Methylcrotonyl-CoA + Acetyl-CoA (R08095, EC 2.3.1.16). Catalysed by acetyl-CoA acyltransferase: HUW51_11440.
* O-Phospho-L-serine <=> 3-Phosphonooxypyruvate. O-Phospho-L-serine + 2-Oxoglutarate <=> 3-Phosphonooxypyruvate + L-Glutamate (R04173, EC 2.6.1.52). Catalysed by phosphoserine aminotransferase: HUW51_14310, HUW51_20160.
* 2,3,4,5-Tetrahydrodipicolinate <=> (2S,4S)-4-Hydroxy-2,3,4,5-tetrahydrodipicolinate. 2,3,4,5-Tetrahydrodipicolinate + NAD+ + H2O <=> (2S,4S)-4-Hydroxy-2,3,4,5-tetrahydrodipicolinate + NADH + H+ (R04198, EC 1.17.1.8). Catalysed by 4-hydroxy-tetrahydrodipicolinate reductase: dapB (HUW51_21505).
* 2,3,4,5-Tetrahydrodipicolinate <=> (2S,4S)-4-Hydroxy-2,3,4,5-tetrahydrodipicolinate. 2,3,4,5-Tetrahydrodipicolinate + NADP+ + H2O <=> (2S,4S)-4-Hydroxy-2,3,4,5-tetrahydrodipicolinate + NADPH + H+ (R04199, EC 1.17.1.8). Catalysed by 4-hydroxy-tetrahydrodipicolinate reductase: dapB.
* 2,3,4,5-Tetrahydrodipicolinate <=> N-Succinyl-2-L-amino-6-oxoheptanedioate. Succinyl-CoA + 2,3,4,5-Tetrahydrodipicolinate + H2O <=> CoA + N-Succinyl-2-L-amino-6-oxoheptanedioate (R04365, EC 2.3.1.117). Catalysed by 2,3,4,5-tetrahydropyridine-2,6-dicarboxylate N-succinyltransferase: HUW51_19760.
* N-Succinyl-LL-2,6-diaminoheptanedioate <=> N-Succinyl-2-L-amino-6-oxoheptanedioate. N-Succinyl-LL-2,6-diaminoheptanedioate + 2-Oxoglutarate <=> N-Succinyl-2-L-amino-6-oxoheptanedioate + L-Glutamate (R04475, EC 2.6.1.17). Catalysed by acetylornithine/N-succinyldiaminopimelate aminotransferase: HUW51_20360.
* 3-Sulfocatechol <=> 2-Hydroxymuconate. 3-Sulfocatechol + Oxygen + H2O <=> 2-Hydroxymuconate + Sulfite (R07795, EC 1.13.11.2). Catalysed by catechol 2,3-dioxygenase: HUW51_01970.
* 3-Vinylcatechol <=> 2-Hydroxy-6-oxoocta-2,4,7-trienoate. 3-Vinylcatechol + Oxygen <=> 2-Hydroxy-6-oxoocta-2,4,7-trienoate (R05404, EC 1.13.11.2). Catalysed by catechol 2,3-dioxygenase: HUW51_01970.
* Benzoylacetyl-CoA <=> Benzoyl-CoA. Benzoylacetyl-CoA + CoA <=> Benzoyl-CoA + Acetyl-CoA (R05506, EC 2.3.1.16). Catalysed by acetyl-CoA acyltransferase: HUW51_11440.
* 4-Chlorocatechol <=> 5-Chloro-2-hydroxymuconic semialdehyde. 4-Chlorocatechol + Oxygen <=> 5-Chloro-2-hydroxymuconic semialdehyde (R05406, EC 1.13.11.2). Catalysed by catechol 2,3-dioxygenase: HUW51_01970.
* D-Mannonate <=> 2-Dehydro-3-deoxy-D-gluconate. D-Mannonate <=> 2-Dehydro-3-deoxy-D-gluconate + H2O (R05606, EC 4.2.1.8). Catalysed by mannonate dehydratase: HUW51_04990, HUW51_04995, HUW51_05000, uxuA (HUW51_17255); mannonate dehydratase: HUW51_08720.
* 2-Phenylacetamide <=> Phenylacetic acid. 2-Phenylacetamide + H2O <=> Phenylacetic acid + Ammonia (R02540, EC 3.5.1.4). Catalysed by amidase: HUW51_23410.
* Benzamide <=> Benzoate. Benzamide + H2O <=> Benzoate + Ammonia (R05590, EC 3.5.1.4). Catalysed by amidase: HUW51_23410.
* Trinitrotoluene <=> 4-Hydroxylamino-2,6-dinitrotoluene. Trinitrotoluene + 2 NADPH + 2 H+ <=> 4-Hydroxylamino-2,6-dinitrotoluene + 2 NADP+ + H2O (R08014, EC 1.-.-.-). Catalysed by N-ethylmaleimide reductase: HUW51_04655.
* Trinitrotoluene <=> 4-Hydroxylamino-2,6-dinitrotoluene. Trinitrotoluene + 2 NADH + 2 H+ <=> 4-Hydroxylamino-2,6-dinitrotoluene + 2 NAD+ + H2O (R08017, EC 1.-.-.-). Catalysed by N-ethylmaleimide reductase: HUW51_04655.
* Trinitrotoluene <=> 2-Hydroxylamino-4,6-dinitrotoluene. Trinitrotoluene + 2 NADH + 2 H+ <=> 2-Hydroxylamino-4,6-dinitrotoluene + 2 NAD+ + H2O (R08042, EC 1.-.-.-). Catalysed by N-ethylmaleimide reductase: HUW51_04655.
* L-Fucono-1,5-lactone <=> L-Fuconate. L-Fucono-1,5-lactone + H2O <=> L-Fuconate (R10689, EC 3.1.1.120). Catalysed by L-fucono-1,5-lactonase: HUW51_05290.
* 1D-chiro-Inositol <=> 1-Keto-D-chiro-inositol. 1D-chiro-Inositol + NAD+ <=> 1-Keto-D-chiro-inositol + NADH + H+ (R09951, EC 1.1.1.369). Catalysed by myo-inositol 2-dehydrogenase / D-chiro-inositol 1-dehydrogenase: HUW51_11110, HUW51_11840.
* 1-Keto-D-chiro-inositol <=> 2,4,6/3,5-Pentahydroxycyclohexanone (R09952, EC 5.3.99.11). Catalysed by 2-keto-myo-inositol isomerase: HUW51_04280.
* beta-L-Fucopyranose <=> L-Fucono-1,5-lactone. beta-L-Fucopyranose + NADP+ <=> L-Fucono-1,5-lactone + NADPH + H+ (R13105, EC 1.1.1.435). Catalysed by L-fucose dehydrogenase: HUW51_23170.
* 3,24-Dioxocholest-4-en-26-oyl-CoA <=> 3-Oxochol-4-en-24-oyl-CoA. 3,24-Dioxocholest-4-en-26-oyl-CoA + CoA <=> 3-Oxochol-4-en-24-oyl-CoA + Propanoyl-CoA (R13467, EC 2.3.1.16). Catalysed by acetyl-CoA acyltransferase: HUW51_11440.
* 3,22-Dioxochol-4-en-24-oyl-CoA <=> 3-Oxopregnene-20-carboxyl-CoA. 3,22-Dioxochol-4-en-24-oyl-CoA + CoA <=> 3-Oxopregnene-20-carboxyl-CoA + Acetyl-CoA (R13471, EC 2.3.1.16). Catalysed by acetyl-CoA acyltransferase: HUW51_11440.
* 3-[(3aS,4S,5R,7aS)-5-Hydroxy-7a-methyl-1-oxooctahydro-1H-inden-4-yl]-3-oxopropanoyl-CoA <=> (3aS,4S,5R,7aS)-5-Hydroxy-7a-methyl-1-oxooctahydro-1H-indene-4-carboxyl-CoA + Acetyl-CoA. 3-[(3aS,4S,5R,7aS)-5-Hydroxy-7a-methyl-1-oxooctahydro-1H-inden-4-yl]-3-oxopropanoyl-CoA + CoA <=> (3aS,4S,5R,7aS)-5-Hydroxy-7a-methyl-1-oxooctahydro-1H-indene-4-carboxyl-CoA + Acetyl-CoA (R13479, EC 2.3.1.16). Catalysed by acetyl-CoA acyltransferase: HUW51_11440.
* 9-Carboxy-6-methyl-3,7-dioxononanoyl-CoA <=> 7-Carboxy-4-methyl-5-oxoheptanoyl-CoA. 9-Carboxy-6-methyl-3,7-dioxononanoyl-CoA + CoA <=> 7-Carboxy-4-methyl-5-oxoheptanoyl-CoA + Acetyl-CoA (R13483, EC 2.3.1.16). Catalysed by acetyl-CoA acyltransferase: HUW51_11440.

## Other genes on the map
* kduI (HUW51_05770): 5-dehydro-4-deoxy-D-glucuronate isomerase [K01815; EC 5.3.1.17]
* HUW51_12390: cupin domain-containing protein [K26933; EC 4.2.99.25]
* HUW51_13590: cupin domain-containing protein [K26933; EC 4.2.99.25]
* HUW51_09600: L-rhamnose mutarotase [K29028; EC 5.1.3.29]

## Modules complete in this genome
* Pentose phosphate pathway (Pentose phosphate cycle) (M00004)
* Pentose phosphate pathway, oxidative phase, glucose-6P => ribulose-5P (M00006)
* Pentose phosphate pathway, non-oxidative phase, fructose-6P => ribose-5P (M00007)
* Assimilatory sulfate reduction, sulfate => H2S (M00176)
* Galacturonate degradation, bacteria, galacturonate => pyruvate + glyceraldehyde-3P (M00631)
* Phosphate acetyltransferase-acetate kinase pathway, acetyl-CoA => acetate (M00579)
* CAM (Crassulacean acid metabolism), dark (M00168)

## Related pathways
* Glycolysis / Gluconeogenesis; Citrate cycle (TCA cycle); Pentose phosphate pathway; Fructose and mannose metabolism; Ascorbate and aldarate metabolism; Purine metabolism; Glycine, serine and threonine metabolism; Lysine biosynthesis; Lysine degradation; Tyrosine metabolism; Phenylalanine metabolism; Chlorocyclohexane and chlorobenzene degradation; Benzoate degradation; Fluorobenzoate degradation; Inositol phosphate metabolism; Pyruvate metabolism; Xylene degradation; Toluene degradation; Chloroalkane and chloroalkene degradation; Naphthalene degradation; Glyoxylate and dicarboxylate metabolism; Nitrotoluene degradation; Styrene degradation; Methane metabolism; Carbon fixation by Calvin cycle; Other carbon fixation pathways; Vitamin B6 metabolism; Nicotinate and nicotinamide metabolism; Pinene, camphor and geraniol degradation; Nitrogen metabolism; Sulfur metabolism
